One subsystem of Path2Models BMID000000142022, a genome-scale metabolic model of Methylacidiphilum infernorum (isolate V4): 1 reaction and 4 genes.
The model assigns no subsystems; reactions are grouped by the KEGG pathway of their KEGG reaction, so a group may be only a fragment of its pathway. Arrows are two-way because the pipeline did not curate directions.

- H(+) + malonyl-CoA(5-) + ADP + phosphate ⇌ acetyl-CoA(4-) + ATP + bicarbonate in the intracellular. Acetyl-CoA:carbon-dioxide ligase (ADP-forming) (EC 6.4.1.2), encoded by Minf_0366 or Minf_1640 or Minf_1665 or Minf_1668. KEGG R00742.

Subsystem: Tetracycline biosynthesis